O-Antigen repeat unit biosynthesis - Lactococcus lactis subsp. lactis KF147
KEGG pathway llk00542
Organism: Lactococcus lactis subsp. lactis KF147 (Prokaryotes > Bacteria > Bacilli > Lactococcus)
Genes are placed on KEGG's reference pathway by orthology. The organism may not use every step.
Class: Metabolism > Glycan biosynthesis and metabolism

O-antigen is a repetitive glycan polymer synthesized as the most variable part in the lipopolysaccharide (LPS) biosynthesis (map00541). Structural diversity of O-antigen repeat units results from genetic diversity as summarized here for completely sequenced Escherichia coli genomes, many of which are for pathogenic strains.

Genes:
ysfC (LLKF_1967): Undecaprenyl-phosphate alpha-N-acetylglucosaminephosphotransferase [K02851; EC 2.7.8.33, 2.7.8.35]
